Beta-alanine metabolism in Porphyromonadaceae nov ERR2221201
Subsystem of AGORA2 Porphyromonadaceae nov ERR2221201, a genome-scale metabolic model of Porphyromonadaceae nov ERR2221201, version 2.01. It holds 4 reactions and 2 genes.
Reactions are grouped by the subsystem they have in other AGORA2 strains.

1. Aminobutyraldehyde Dehydrogenase (ABUTD), EC 1.2.1.-, 1.2.1.19, 1.2.1.3
   4-Aminobutanal + Water + Nicotinamide adenine dinucleotide → 4-Aminobutanoate + 2 proton + Nicotinamide adenine dinucleotide - reduced  (cytoplasm)
   Genes: ERR2221201.contigs.RAST.CDS.1201
   Rhea 19108; KEGG R02549; MetaNetX MNXR95191

2. 4-Aminobutyraldehyde:nad[c]+ oxidoreductase (ABUTR), EC 1.2.1.3
   4-Aminobutanal + Water + Nicotinamide adenine dinucleotide phosphate ⇌ 4-Aminobutanoate + 2 proton + Nicotinamide adenine dinucleotide phosphate - reduced  (cytoplasm)
   Genes: ERR2221201.contigs.RAST.CDS.1201
   MetaNetX MNXR14923

3. Aspartate 1-Decarboxylase (ASP1DC), EC 4.1.1.11, 4.1.1.15
   L-aspartate + proton → beta-alanine + Carbon dioxide  (cytoplasm)
   Genes: ERR2221201.contigs.RAST.CDS.2676
   Rhea 19500; KEGG R00489; MetaNetX MNXR96077

4. Beta-Aminopropion Aldehyde:NAD+ Oxidoreductase (BAMPPALDOX)
   beta-Aminopropion aldehyde + Water + Nicotinamide adenine dinucleotide → beta-alanine + 2 proton + Nicotinamide adenine dinucleotide - reduced  (cytoplasm)
   Genes: ERR2221201.contigs.RAST.CDS.1201
   MetaNetX MNXR95891

Genes: ERR2221201.contigs.RAST.CDS.1201, ERR2221201.contigs.RAST.CDS.2676